AGORA2 Rhodococcus erythropolis XP: genome-scale metabolic model of Rhodococcus erythropolis XP (version 2.01)
AGORA2 reconstructs the metabolism of human-associated microbes: drafts from KBase/ModelSEED refined with the DEMETER pipeline (Heinken et al. 2023, PMID 36658342).

The model has 1442 reactions, 1226 metabolites and 1446 genes. Metabolites by compartment: cytosol 1081, extracellular space 145.

Subsystems (reactions, genes):
- Transport, extracellular: 166, 187
- Exchange/demand reaction: 160, 110
- Glycerophospholipid metabolism: 155, 27
- Fatty acid synthesis: 123, 145
- Nucleotide interconversion: 60, 50
- Cell wall biosynthesis: 55, 25
- Valine, leucine, and isoleucine metabolism: 46, 110
- Vitamin B12 metabolism: 31, 25
- Glycolysis/gluconeogenesis: 29, 75
- Reactions with no subsystem: 25, 57
- Arginine and proline metabolism: 24, 40
- Folate metabolism: 24, 31
- Citric acid cycle: 22, 31
- Pentose phosphate pathway: 21, 17
- Phenylalanine metabolism: 20, 31
- Methionine and cysteine metabolism: 19, 28
- Peptide metabolism: 18, 7
- Ubiquinone and other terpenoid-quinone biosynthesis: 18, 11
- NAD metabolism: 17, 17
- Histidine metabolism: 17, 37
- Terpenoid backbone biosynthesis: 17, 9
- Pyruvate metabolism: 16, 57
- Glycine, serine, alanine, and threonine metabolism: 16, 28
- Tryptophan metabolism: 14, 39
- Purine catabolism: 14, 18
- Aminosugar metabolism: 13, 18
- Thiamine metabolism: 13, 18
- Vitamin B2 metabolism: 13, 14
- Glutamate metabolism: 12, 27
- Purine synthesis: 12, 14
- Pyrimidine synthesis: 12, 17
- Pyrimidine catabolism: 12, 8
- Glyoxylate and dicarboxylate metabolism: 12, 30
- Inositol phosphate metabolism: 11, 13
- Tyrosine metabolism: 11, 18
- Butanoate metabolism: 11, 41
- Lysine metabolism: 11, 15
- CoA synthesis: 11, 13
- Fructose and mannose metabolism: 11, 13
- Vitamin B6 metabolism: 10, 16
- Propanoate metabolism: 10, 68
- Alanine and aspartate metabolism: 10, 16
- Starch and sucrose metabolism: 10, 10
- Heme synthesis: 10, 9
- Fatty acid oxidation: 9, 31
- Benzoate degradation: 8, 8
- Sulfur metabolism: 8, 27
- Urea cycle: 7, 9
- Biotin metabolism: 7, 8
- Galactose metabolism: 5, 10
- Unassigned: 5, 6
- Beta-alanine metabolism: 4, 21
- Nucleotide salvage pathway: 4, 5
- Nitrogen metabolism: 4, 3
- Glutathione metabolism: 3, 8
- Ascorbate and aldarate metabolism: 3, 2
- Cholesterol metabolism: 3, 2
- Naphthalene degradation: 3, 2
- ROS detoxification: 3, 10
- Polycyclic aromatic hydrocarbon degradation: 2, 2
- Aminobenzoate degradation: 2, 3
- Pentose and glucuronate interconversions: 2, 5
- Oxidative phosphorylation: 2, 9
- Nucleotide sugar metabolism: 2, 2
- tRNA Charging: 2, 2
- Tetrahydrobiopterin metabolism: 2, 2
- Carbon fixation pathways in prokaryotes: 1, 28
- Drug metabolism: 1, 1
- Miscellaneous: 1, 6
- Selenoamino acid metabolism: 1, 2
- Biosynthesis of siderophore group nonribosomal peptides: 1, 1
- Plant polysaccharide degradation: 1, 0
- Lipoate metabolism: 1, 1
- Methane metabolism: 1, 1
- Lipopolysaccharide biosynthesis: 1, 1
- Others: 1, 1